E_limosum (behzadk/ParaGEM): Valine, leucine, and isoleucine metabolism
Organism: an organism or community that the file does not name
17 reactions and 15 genes.
The model file names no subsystems; reactions are grouped by the subsystem or pathway that their identifiers have in BiGG, VMH, KEGG or MetaCyc, so a group may be only a fragment of its pathway.

- H+ + 2 Pyruvate => (S)-2-Acetolactate + CO2 in the cytosol. Acetolactate synthase (EC 2.2.1.6), encoded by DSM20543_02622 or DSM20543_03656 or (DSM20543_00229 and DSM20543_03657) or (DSM20543_00562 and DSM20543_03656) or (DSM20543_03656 and DSM20543_03657).
- (R)-2,3-Dihydroxy-3-methylbutanoate + Nicotinamide adenine dinucleotide phosphate <=> (S)-2-Acetolactate + H+ + Nicotinamide adenine dinucleotide phosphate - reduced in the cytosol. Ketol-acid reductoisomerase (2,3-dihydroxy-3-methylbutanoate) (EC 1.1.1.86), encoded by DSM20543_02628.
- (R)-2,3-Dihydroxy-3-methylbutanoate => 3-Methyl-2-oxobutanoate + H2O in the cytosol. Dihydroxy-acid dehydratase (2,3-dihydroxy-3-methylbutanoate) (EC 4.2.1.9), encoded by DSM20543_02623.
- 3-Methyl-2-oxobutanoate + Acetyl-CoA + H2O => 3-Carboxy-3-hydroxy-4-methylpentanoate + Coenzyme A + H+ in the cytosol. 2-isopropylmalate synthase (EC 2.3.3.13), encoded by DSM20543_02449 or DSM20543_02627.
- 2-Isopropylmaleate + H2O <=> 3-Carboxy-3-hydroxy-4-methylpentanoate in the cytosol. 2-isopropylmalate hydratase (EC 4.2.1.33), encoded by DSM20543_02625 and DSM20543_02626.
- H2O + Nicotinamide adenine dinucleotide + L-Valine <=> 3-Methyl-2-oxobutanoate + H+ + Nicotinamide adenine dinucleotide - reduced + Ammonium in the cytosol. Valine dehydrogenase (EC 1.4.1.23, 1.4.1.9), encoded by DSM20543_03450.
- 2-Oxoglutarate + L-Valine <=> 3-Methyl-2-oxobutanoate + L-Glutamate in the cytosol. Valine transaminase (EC 2.6.1.6), encoded by DSM20543_01356.
- 2-Oxoglutarate + L-Isoleucine <=> (S)-3-Methyl-2-oxopentanoate + L-Glutamate in the cytosol. Isoleucine transaminase (EC 2.6.1.42), encoded by DSM20543_01356.
- 2-Oxoglutarate + L-Leucine <=> 4-Methyl-2-oxopentanoate + L-Glutamate in the cytosol. Leucine transaminase (EC 2.6.1.67), encoded by DSM20543_01356.
- H2O + L-Leucine + Nicotinamide adenine dinucleotide <=> 4-Methyl-2-oxopentanoate + H+ + Nicotinamide adenine dinucleotide - reduced + Ammonium in the cytosol. L leucine dehydrogenase (EC 1.4.1.9), encoded by DSM20543_03450.
- 3-Carboxy-2-hydroxy-4-methylpentanoate + Nicotinamide adenine dinucleotide => 3-Carboxy-4-methyl-2-oxopentanoate + H+ + Nicotinamide adenine dinucleotide - reduced in the cytosol. 3-isopropylmalate dehydrogenase (EC 1.1.1.85), encoded by DSM20543_02624. Closed in the default model.
- 3-Carboxy-4-methyl-2-oxopentanoate + H+ => 4-Methyl-2-oxopentanoate + CO2 in the cytosol. 2-Oxo-4-methyl-3-carboxypentanoate decarboxylation (EC 1.1.1.85), spontaneous (no gene).
- 3-Carboxy-2-hydroxy-4-methylpentanoate <=> 2-Isopropylmaleate + H2O in the cytosol. 3-isopropylmalate dehydratase (EC 4.2.1.33), encoded by DSM20543_02625 and DSM20543_02626.
- L-Threonine => 2-Oxobutanoate + Ammonium in the cytosol. L-threonine deaminase (EC 4.3.1.19), encoded by DSM20543_00140.
- 2-Oxobutanoate + H+ + Pyruvate => (S)-2-Aceto-2-hydroxybutanoate + CO2 in the cytosol. 2-aceto-2-hydroxybutanoate synthase (EC 2.2.1.6), encoded by (DSM20543_00229 and DSM20543_03657) or (DSM20543_00562 and DSM20543_03656) or (DSM20543_02622 and DSM20543_03657) or (DSM20543_03656 and DSM20543_03657).
- (S)-2-Aceto-2-hydroxybutanoate + H+ + Nicotinamide adenine dinucleotide phosphate - reduced <=> (R)-2,3-Dihydroxy-3-methylpentanoate + Nicotinamide adenine dinucleotide phosphate in the cytosol. Ketol-acid reductoisomerase (2-Acetolactate) (EC 1.1.1.86), encoded by DSM20543_02628.
- (R)-2,3-Dihydroxy-3-methylpentanoate => (S)-3-Methyl-2-oxopentanoate + H2O in the cytosol. Dihydroxy-acid dehydratase (2,3-dihydroxy-3-methylpentanoate) (EC 4.2.1.9), encoded by DSM20543_02623.

Genes: DSM20543_00229, DSM20543_03657, DSM20543_00562, DSM20543_03656, DSM20543_02622, DSM20543_02623, DSM20543_01356, DSM20543_02624, DSM20543_02625, DSM20543_02626, DSM20543_02449, DSM20543_02627, DSM20543_02628, DSM20543_03450, DSM20543_00140